Peptidoglycan biosynthesis in Lactococcus lactis subsp. cremoris (strain SK11)
Subsystem of Path2Models BMID000000141638, a genome-scale metabolic model of Lactococcus lactis subsp. cremoris (strain SK11). It holds 15 reactions and 13 genes.
The model assigns no subsystems; reactions are grouped by the KEGG pathway of their KEGG reaction, so a group may be only a fragment of its pathway. Arrows are two-way because the pipeline did not curate directions.

reaction | equation | compartment | EC | gene rule | PMID
MNXR5251_i: UDP-N-acetylmuramoyl-L-alanyl-D-glutamyl-meso-2,6-diaminoheptanedioate:D-alanyl-D-alanine ligase(ADP-forming) | H(+) + UDP-N-acetylmuramoyl-L-alanyl-D-glutamyl-6-carboxy-L-lysyl-D-alanyl-D-alanine + ADP + phosphate <-> UDP-N-acetylmuramoyl-L-alanyl-D-gamma-glutamyl-meso-2,6-diaminoheptanedioate(4-) + ATP + D-alanyl-D-alanine | intracellular | 6.3.2.10, 6.3.2.15 | LACR_0388 | -
MNXR614_i: D-alanine:D-alanine ligase (ADP-forming) | H(+) + D-alanyl-D-alanine + ADP + phosphate <-> 2 D-alanine zwitterion + ATP | intracellular | 6.3.2.4 | LACR_0387 | -
MNXR56012_i: UDP-N-acetylmuramoyl-L-alanyl-D-glutamyl-L-lysine:alanyl-D-alanine ligase (ADP-forming) | H(+) + ADP + UDP-N-acetyl-alpha-D-muramoyl-L-alanyl-gamma-D-glutamyl-L-lysyl-D-alanyl-D-alanine + phosphate <-> ATP + D-alanyl-D-alanine + UDP-N-acetylmuramoyl-L-alanyl-D-gamma-glutamyl-L-lysine(3-) | intracellular | 6.3.2.10 | LACR_0388 | -
MNXR5186_i: UDP-N-acetylmuramoyl-L-alanyl-D-glutamate:(L)-meso-2,6-diaminoheptanedioate gamma-ligase (ADP-forming) | H(+) + UDP-N-acetylmuramoyl-L-alanyl-D-gamma-glutamyl-meso-2,6-diaminoheptanedioate(4-) + ADP + phosphate <-> ATP + meso-2,6-diaminopimelic acid dizwitterion + UDP-N-acetylmuramoyl-L-alanyl-D-glutamate(4-) | intracellular | 6.3.2.13 | LACR_1208 or LACR_1987 | -
MNXR5205_i: UDP-N-acetylmuramoyl-L-alanine:D-glutamate ligase(ADP-forming) | H(+) + ADP + phosphate + UDP-N-acetylmuramoyl-L-alanyl-D-glutamate(4-) <-> UDP-N-acetylmuramoyl-L-alaninate(3-) + ATP + D-glutamate | intracellular | 6.3.2.9 | LACR_1697 | -
MNXR55986_i: UDP-N-acetylmuramate:L-alanine ligase (ADP-forming) | H(+) + UDP-N-acetylmuramoyl-L-alaninate(3-) + ADP + phosphate <-> ATP + L-alanine zwitterion + UDP-N-acetyl-alpha-D-muramate | intracellular | 6.3.2.8 | LACR_2326 | -
MNXR56251_i: UDP-N-acetylmuramate:NADP+ oxidoreductase | H(+) + NADH(2-) + UDP-N-acetyl-3-O-(1-carboxylatovinyl)-alpha-D-glucosamine <-> UDP-N-acetyl-alpha-D-muramate + NAD(+) | intracellular | 1.1.1.158 | LACR_1283 | -
MNXR55988_i: UDP-N-acetylmuramate:NADP+ oxidoreductase | H(+) + UDP-N-acetyl-3-O-(1-carboxylatovinyl)-alpha-D-glucosamine + NADPH <-> NADP(+) + UDP-N-acetyl-alpha-D-muramate | intracellular | 1.1.1.158 | LACR_1283 | -
MNXR56541_i: undecaprenyl-diphosphate phosphohydrolase | H2O + Undecaprenyl diphosphate <-> H(+) + ditrans,octacis-undecaprenyl phosphate + phosphate | intracellular | 3.6.1.27 | LACR_2504 | -
MNXR59903_i: UDPMurAc(oyl-L-Ala-D-gamma-Glu-L-Lys-D-Ala-D-Ala):undecaprenyl-phosphate phospho-N-acetylmuramoyl-pentapeptide-transferase | undecaprenyldiphosphonato-N-acetylmuramoyl-L-alanyl-D-gamma-glutamyl-L-lysyl-D-alanyl-D-alanine + UMP(2-) <-> UDP-N-acetyl-alpha-D-muramoyl-L-alanyl-gamma-D-glutamyl-L-lysyl-D-alanyl-D-alanine + ditrans,octacis-undecaprenyl phosphate | intracellular | 2.7.8.13 | LACR_0938 | -
MNXR36199_i: UDP-N-acetylmuramoyl-L-alanyl-gamma-D-glutamyl-meso-2,6-diaminopimeloyl-D-alanyl-D-alanine:undecaprenyl-phosphate phospho-N-acetylmuramoyl-pentapeptide-transferase | UDP-N-acetylmuramoyl-L-alanyl-D-glutamyl-6-carboxy-L-lysyl-D-alanyl-D-alanine + ditrans,octacis-undecaprenyl phosphate <-> N-acetylmuramoyl-L-alanyl-D-glutamyl-meso-2,6-diaminopimelyl-D-alanyl-D-alanine-diphosphoundecaprenol + UMP(2-) | intracellular | 2.7.8.13 | LACR_0938 | -
MNXR55985_i: UDP-N-acetyl-D-glucosamine:undecaprenyl-diphospho-N-acetylmuramoyl-L-alanyl-gamma-D-glutamyl-meso-2,6-diaminopimeloyl-D-alanyl-D-alanine 4-beta-N-acetylglucosaminlytransferase | H(+) + N-acetylmuramoyl-L-alanyl-D-glutamyl-meso-2,6-diaminopimelyl-D-alanyl-D-alanine-diphosphoundecaprenyl-N-acetylglucosamine + UDP <-> N-acetylmuramoyl-L-alanyl-D-glutamyl-meso-2,6-diaminopimelyl-D-alanyl-D-alanine-diphosphoundecaprenol + UDP-N-acetyl-alpha-D-glucosamine(2-) | intracellular | 2.4.1.227 | LACR_1696 | -
MNXR55980_i: Phosphoenolpyruvate:UDP-N-acetyl-D-glucosamine 1-carboxyvinyl-transferase | UDP-N-acetyl-alpha-D-glucosamine(2-) + phosphoenolpyruvate <-> UDP-N-acetyl-3-O-(1-carboxylatovinyl)-alpha-D-glucosamine + phosphate | intracellular | 2.5.1.7 | LACR_0348 or LACR_0548 | -
MNXR55984_i: UDP-N-acetyl-D-glucosamine:N-acetyl-alpha-D-muramyl(oyl-L-Ala-gamma-D-Glu-L-Lys-D-Ala-D-Ala)-diphosphoundecaprenol 4-beta-N-acetylglucosaminlytransferase | H(+) + undecaprenyldiphosphonato-N-acetyl-(N-acetylglucosaminyl)muramoyl-L-alanyl-gamma-D-glutamyl-L-lysyl-D-alanyl-D-alanine + UDP <-> undecaprenyldiphosphonato-N-acetylmuramoyl-L-alanyl-D-gamma-glutamyl-L-lysyl-D-alanyl-D-alanine + UDP-N-acetyl-alpha-D-glucosamine(2-) | intracellular | 2.4.1.227 | LACR_1696 | -
MNXR60919_i: L-alanyl-tRNA:undecaprenyl-diphospho-N-acetylmuramoyl-(N-acetylglucosamine)-L-alanyl-gamma-D-glutamyl-L-lysyl-D-alanyl-D-alanine N6-alanyltransferase | undecaprenyldiphosphonato-N-acetyl-(N-acetylglucosaminyl)muramoyl-L-alanyl-gamma-D-glutamyl-L-lysyl-D-alanyl-D-alanine + Ala-tRNA(Ala) <-> Undecaprenyl-diphospho-N-acetylmuramoyl-(N-acetylglucosamine)-L-alanyl-gamma-D-glutamyl-L-lysyl-(L-alanyl)-D-alanyl-D-alanine + tRNA(Ala) | intracellular | 2.3.2.10 | LACR_2372 | -

Genes: LACR_0388, LACR_1208, LACR_1987, LACR_2326, LACR_1697, LACR_0387, LACR_0348, LACR_0548, LACR_1283, LACR_2504, LACR_1696, LACR_0938, LACR_2372